Results_151006_Aerobic_0.25_iMM904_NADcorrected_1127_FTHFLm_g_m_n_c (tlawrence3/Tasmanian-Devil): Glycine and Serine Metabolism
Organism: Saccharomyces cerevisiae S288C
8 reactions and 13 genes.
The model file names no subsystems; reactions are grouped by the subsystem or pathway that their identifiers have in BiGG, VMH, KEGG or MetaCyc, so a group may be only a fragment of its pathway.

1. Alanine glyoxylate aminotransferase  irreversible, EC 2.6.1.44
   L_Alanine + Glyoxylate => Glycine + Pyruvate  (cytosol)
   Genes: AGX1 [YFL030W]

2. Glycine hydroxymethyltransferase, reversible, EC 2.1.2.1
   L_Serine + 5 6 7 8 Tetrahydrofolate <=> Glycine + 5 10 Methylenetetrahydrofolate  (cytosol)
   Genes: SHM2 [YLR058C]

3. Glycine cleavage system  mitochondrial, EC 1.4.4.2, 1.8.1.4, 2.1.2.10
   Glycine + 5 6 7 8 Tetrahydrofolate => CO2 + 5 10 Methylenetetrahydrofolate  (mitochondrion)
   Genes: GCV1 [YDR019C] and GCV2 [YMR189W] and GCV3 [YAL044C] and LPD1 [YFL018C]

4. Homoserine dehydrogenase  NADH   irreversible, EC 1.1.1.3
   L Aspartate 4 semialdehyde => L_Homoserine  (cytosol)
   Genes: HOM6 [YJR139C]

5. Phosphoglycerate dehydrogenase, EC 1.1.1.95
   3 Phospho D glycerate => 3_Phosphohydroxypyruvate  (cytosol)
   Genes: SER3 [YER081W] or SER33 [YIL074C]

6. Phosphoserine transaminase, EC 2.6.1.52
   3_Phosphohydroxypyruvate + L_Glutamate => 2_Oxoglutarate + O Phospho L serine  (cytosol)
   Genes: SER1 [YOR184W]

7. Phosphoserine phosphatase (L-serine), EC 3.1.3.3
   O Phospho L serine => L_Serine  (cytosol)
   Genes: SER2 [YGR208W]

8. L-serine deaminase, EC 4.3.1.15, 4.3.1.17, 4.3.1.19
   L_Serine => Pyruvate  (cytosol)
   Genes: CHA1 [YCL064C] or SDL1 [YIL168W]

Genes: AGX1, SHM2, GCV1, GCV2, GCV3, LPD1, HOM6, SER3, SER33, SER1, SER2, CHA1, SDL1